One subsystem of EMBL GEMs Bacillus pumilus SH B9, a genome-scale metabolic model of Bacillus pumilus SH B9: 3 reactions and 3 genes.
The model file names no subsystems; reactions are grouped by the subsystem or pathway that their identifiers have in BiGG, VMH, KEGG or MetaCyc, so a group may be only a fragment of its pathway.

1. Adenylate kinase (Inorganic triphosphate), EC 2.7.4.3
   AMP + Inorganic triphosphate ⇌ ADP + Diphosphate  (cytosol)
   Genes: WP_012008711.1

2. CMP deaminase, EC 3.5.4.12
   CMP + H+ + H2O → Ammonium + UMP  (cytosol)
   Genes: WP_058014632.1

3. CTP synthase  NH3, EC 6.3.4.2
   ATP + Ammonium + UTP → ADP + CTP + 2 H+ + Phosphate  (cytosol)
   Genes: WP_061409869.1

Genes: WP_012008711.1, WP_058014632.1, WP_061409869.1

Subsystem: Nucleotide Metabolism